# Secondary Metabolites: Methylerythritol Phosphate and Polyisoprenoid Biosynthesis (SMP0446947)

Organism: Prevotella pallens ATCC 700821
Category: Metabolite Pathway / Metabolic
Propagated by homology from SMP0000974

## Description
The biosynthesis of isoprenoids starts with a D-glyceraldehyde 3-phosphate interacting with a hydrogen ion through a 1-deoxyxylulose-5-phosphate synthase resulting in a carbon dioxide and 1-Deoxy-D-xylulose. The latter compound then interacts with a hydrogen ion through a NADPH driven 1-deoxy-D-xylulose 5-phosphate reductoisomerase resulting in a NADP and a 2-C-methyl-D-erythritol 4-phosphate. The latter compound then interacts with a cytidine triphosphate and a hydrogen ion through a 4-diphosphocytidyl-2C-methyl-D-erythritol synthase resulting in a pyrophosphate and a 4-(cytidine 5'-diphospho)-2-C-methyl-D-erythritol. The latter compound is then phosphorylated through an ATP driven 4-diphosphocytidyl-2-C-methylerythritol kinase resulting in a release of an ADP, a hydrogen ion and a 2-phospho-4-(cytidine 5'-diphospho)-2-C-methyl-D-erythritol. The latter compound then interacts with a 2C-methyl-D-erythritol 2,4-cyclodiphosphate synthase resulting in the release of a 2-C-methyl-D-erythritol-2,4-cyclodiphosphate resulting in the release of a cytidine monophosphate and 2-C-methyl-D-erythritol-2,4-cyclodiphosphate. The latter compound then interacts with a reduced flavodoxin through a 1-hydroxy-2-methyl-2-(E)-butenyl 4-diphosphate synthase resulting in the release of a water molecule, a hydrogen ion, an oxidized flavodoxin and a 1-hydroxy-2-methyl-2-(E)-butenyl 4-diphosphate. The compound 1-hydroxy-2-methyl-2-(E)-butenyl 4-diphosphate can interact with an NADPH,a hydrogen ion through a 1-hydroxy-2-methyl-2-(E)-butenyl 4-diphosphate reductase resulting in a NADP, a water molecule and either a Dimethylallylpyrophosphate or a Isopentenyl pyrophosphate. These two last compounds can be are isomers that can be produced through a isopentenyl diphosphate isomerase. Dimethylallylpyrophosphate interacts with the isopentenyl pyrophosphate through a geranyl diphosphate synthase / farnesyl diphosphate synthase resulting in a pyrophosphate and a geranyl--PP. The latter compound interacts with a Isopentenyl pyrophosphate through a geranyl diphosphate synthase / farnesyl diphosphate synthase resulting in the release of a pyrophosphate and a farnesyl pyrophosphate. The latter compound interacts with isopentenyl pyrophosphate either through a undecaprenyl diphosphate synthase resulting in a release of a pyrophosphate and a di-trans,octa-cis-undecaprenyl diphosphate or through a octaprenyl diphosphate synthase resulting in a pyrophosphate and an octaprenyl diphosphate